A KEGG organism pathway
Organism: Serratia sp. Tan611 (Prokaryotes > Bacteria > Enterobacteria > Serratia)
Genes are placed on KEGG's reference pathway by orthology. The organism may not use every step.
Only part of this genome's gene assignments is listed here.

[Reaction sequence 1]
1. Sulfate <=> Adenylyl sulfate. ATP + Sulfate <=> Diphosphate + Adenylyl sulfate (R00529, EC 2.7.7.4). Catalysed by sulfate adenylyltransferase subunit 1: cysN (TAN611_0843); sulfate adenylyltransferase subunit 2: cysD (TAN611_0842).
2. Adenylyl sulfate => 3'-Phosphoadenylyl sulfate. ATP + Adenylyl sulfate <=> ADP + 3'-Phosphoadenylyl sulfate (R00509, EC 2.7.1.25). Catalysed by adenylylsulfate kinase: cysC (TAN611_0844).
3. 3'-Phosphoadenylyl sulfate => Sulfite. Thioredoxin + 3'-Phosphoadenylyl sulfate <=> Thioredoxin disulfide + Sulfite + Adenosine 3',5'-bisphosphate (R02021, EC 1.8.4.8). Catalysed by phosphoadenosine phosphosulfate reductase: cysH (TAN611_0838).
4. Sulfite <=> Hydrogen sulfide. Hydrogen sulfide + 3 NADP+ + 3 H2O <=> Sulfite + 3 NADPH + 3 H+ (R00858, EC 1.8.1.2). Catalysed by sulfite reductase (NADPH) flavoprotein alpha-component: cysJ (TAN611_0836); sulfite reductase (NADPH) hemoprotein beta-component: cysI (TAN611_0837).

[Reaction sequence 2]
1. L-Serine => O-Acetyl-L-serine. L-Serine + Acetyl-CoA <=> O-Acetyl-L-serine + CoA (R00586, EC 2.3.1.30). Catalysed by serine O-acetyltransferase: cysE (TAN611_4685).
2. O-Acetyl-L-serine + Hydrogen sulfide => L-Cysteine. O-Acetyl-L-serine + Hydrogen sulfide <=> L-Cysteine + Acetate (R00897, EC 2.5.1.47). Catalysed by cysteine synthase: cysK (TAN611_3430).

[Further reactions]
* 3'-Phosphoadenylyl sulfate => Adenylyl sulfate. 3'-Phosphoadenylyl sulfate + H2O <=> Adenylyl sulfate + Orthophosphate (R00508, EC 3.1.3.7). Catalysed by 3'(2'), 5'-bisphosphate nucleotidase: cysQ (TAN611_0424).
* O-Succinyl-L-homoserine + Hydrogen sulfide => Succinate + L-Homocysteine. O-Succinyl-L-homoserine + Hydrogen sulfide <=> L-Homocysteine + Succinate (R01288, EC 2.5.1.48). Catalysed by cystathionine gamma-synthase: metB (TAN611_4657).
* Hydrogen sulfide => Polysulfide. n Hydrogen sulfide + n Quinone <=> Polysulfide + n Hydroquinone (R10152, EC 1.8.5.4). Catalysed by sulfide:quinone oxidoreductase: fccB (TAN611_0822).
* Thiosulfate => Sulfite. Thiosulfate + Cyanide ion <=> Sulfite + Thiocyanate (R01931, EC 2.8.1.1). Catalysed by thiosulfate/3-mercaptopyruvate sulfurtransferase: sseA (TAN611_1399); thiosulfate sulfurtransferase: glpE (TAN611_4561).
* L-Homoserine => O-Succinyl-L-homoserine. Succinyl-CoA + L-Homoserine <=> CoA + O-Succinyl-L-homoserine (R01777, EC 2.3.1.46). Catalysed by homoserine O-succinyltransferase/O-acetyltransferase: metA (TAN611_4421).
* Taurine => Sulfite. Taurine + 2-Oxoglutarate + Oxygen <=> Sulfite + Aminoacetaldehyde + Succinate + CO2 (R05320, EC 1.14.11.17). Catalysed by taurine dioxygenase: tauD (TAN611_4490).

[Other genes on the map]
* cysU (TAN611_3439): sulfate/thiosulfate transport system permease protein [K02046]
* cysP (TAN611_3440): sulfate/thiosulfate transport system substrate-binding protein [K02048]
* tauB (TAN611_4492): taurine transport system ATP-binding protein [K10831; EC 7.6.2.7]
* tauA (TAN611_4493): taurine transport system substrate-binding protein [K15551]
* ssuA (TAN611_1765): alkanesulfonate transporter subunit; periplasmic-binding component of ABC superfamily [K15553]
* TAN611_3088: ABC-type nitrate/sulfonate/bicarbonate transport systems, periplasmic components [K15553]
* sbp (TAN611_4677): sulfate/thiosulfate transport system substrate-binding protein [K23163]

This pathway is Sulfur metabolism - Serratia sp. Tan611.
KEGG pathway sert00920
Class: Metabolism > Energy metabolism

[Modules complete in this genome]
* Cysteine biosynthesis, serine => cysteine (M00021)
* Assimilatory sulfate reduction, sulfate => H2S (M00176)
